Lysine degradation in Acinetobacter baumannii strain 470.2675
Subsystem of iCN718 strain model 470.2675, a genome-scale metabolic model of Acinetobacter baumannii strain 470.2675. It holds 5 reactions and 4 genes.

reaction | equation | compartment | EC | gene rule | PMID
OGDE1 | 2 Oxoadipate + Lipoamide C8H15NOS2 -> S-Glutaryldihydrolipoamide + CO2 | cytosol | - | ABAYE0780 | -
GLCOASYNT: Glutaryl CoAdihydrolipoamide S succinyltransferase | S-Glutaryldihydrolipoamide + Coenzyme A <-> Dihydrolipoamide C8H17NOS2 + Glutaryl-CoA mitochondria | cytosol | 2.3.1.61 | ABAYE0781 | -
GCDH | Glutaryl-CoA mitochondria <-> Crotonoyl-CoA + CO2 | cytosol | - | ABAYE3097 | -
ABSD | L-Lysine + Nicotinamide adenine dinucleotide phosphate - reduced + O2 <-> Nicotinamide adenine dinucleotide phosphate + Nhlys | cytosol | - | ABAYE1094 | -
ALDH_1 | H2O + (S)-Methylmalonate semialdehyde + Nicotinamide adenine dinucleotide <-> 2 H+ + Methylmalonate + Nicotinamide adenine dinucleotide - reduced | cytosol | - | - | -